# Cardiolipin Biosynthesis CL(i-14:0/i-17:0/i-15:0/i-18:0) (SMP0063402, PW064361)

Organism: Homo sapiens
Category: Disease

## Summary
Cardiolipin (CL) is an important component of the inner mitochondrial membrane where it constitutes about 20% of the total lipid composition. It is essential for the optimal function of numerous enzymes that are involved in mitochondrial energy metabolism. (Wikipedia) Cardiolipin biosynthesis occurs mainly in the mitochondria, but there also exists an alternative synthesis route for CDP-diacylglycerol that takes place in the endoplasmic reticulum. This second route may supplement this pathway. All membrane-localized enzymes are coloured dark green in the image. First, dihydroxyacetone phosphate (or glycerone phosphate) from glycolysis is used by the cytosolic enzyme glycerol-3-phosphate dehydrogenase [NAD(+)] to synthesize sn-glycerol 3-phosphate. Second, the mitochondrial outer membrane enzyme glycerol-3-phosphate acyltransferase esterifies an acyl-group to the sn-1 position of sn-glycerol 3-phosphate to form 1-acyl-sn-glycerol 3-phosphate (lysophosphatidic acid or LPA). Third, the enzyme 1-acyl-sn-glycerol-3-phosphate acyltransferase converts LPA into phosphatidic acid (PA or 1,2-diacyl-sn-glycerol 3-phosphate) by esterifying an acyl-group to the sn-2 position of the glycerol backbone. PA is then transferred to the inner mitochondrial membrane to continue cardiolipin synthesis. Fourth, magnesium-dependent phosphatidate cytidylyltransferase catalyzes the conversion of PA into CDP-diacylglycerol. Fifth, CDP-diacylglycerol--glycerol-3-phosphate 3-phosphatidyltransferase synthesizes phosphatidylglycerophosphate (PGP). Sixth, phosphatidylglycerophosphatase and protein-tyrosine phosphatase dephosphorylates PGP to form phosphatidylglycerol (PG). Last, cardiolipin synthase catalyzes the synthesis of cardiolipin by transferring a phosphatidyl group from a second CDP-diacylglycerol to PG. It requires a divalent metal cation cofactor. Newly synthesized cardiolipins undergo remodeling, a process carried out by the enzyme tafazzin. A mutated tafazzin gene disrupts this post-synthetic remodeling and causes Barth syndrome (BTHS), an X-linked human disease (PMID: 16973164). BTHS patients seem to lack acyl specificity and consequently, many potential cardiolipin species can exist (PMID: 16226238).

## Steps
1. NADH + Dihydroxyacetone phosphate + Hydrogen Ion => NAD + Glycerol 3-phosphate; catalyst: Glycerol-3-phosphate dehydrogenase [NAD(+)], cytoplasmic (GPD1)
2. Isotetradecanoyl-CoA + Glycerol 3-phosphate => Coenzyme A + LPA(i-14:0/0:0); catalyst: Glycerol-3-phosphate acyltransferase 1, mitochondrial (GPAM)
3. LPA(i-14:0/0:0) + Isoheptadecanoyl-CoA => Coenzyme A + PA(i-14:0/i-17:0); catalyst: 1-acyl-sn-glycerol-3-phosphate acyltransferase epsilon (AGPAT5)
4. Cytidine triphosphate + PA(i-14:0/i-17:0) => CDP-DG(i-14:0/i-17:0) + Pyrophosphate; catalyst: Phosphatidate cytidylyltransferase 2 (CDS2); EC 2.7.7.41
5. CDP-DG(i-14:0/i-17:0) + Glycerol 3-phosphate => Cytidine monophosphate + PGP(i-14:0/i-17:0); catalyst: CDP-diacylglycerol--glycerol-3-phosphate 3-phosphatidyltransferase, mitochondrial (PGS1); EC 2.7.8.5
6. PGP(i-14:0/i-17:0) + Water => PG(i-14:0/i-17:0) + Phosphate; catalyst: Phosphatidylglycerophosphatase and protein-tyrosine phosphatase 1 (PTPMT1)
7. CDP-DG(i-15:0/i-18:0) + PG(i-14:0/i-17:0) => Cytidine monophosphate + CL(i-14:0/i-17:0/i-15:0/i-18:0); catalyst: Cardiolipin synthase (CRLS1)

## Linked pathways
Glycolysis via Dihydroxyacetone phosphate

## Proteins
Phosphatidate cytidylyltransferase 2 (CDS2, O95674); Cardiolipin synthase (CRLS1, Q9UJA2); CDP-diacylglycerol--glycerol-3-phosphate 3-phosphatidyltransferase, mitochondrial (PGS1, Q32NB8); Glycerol-3-phosphate acyltransferase 1, mitochondrial (GPAM, Q9HCL2); Glycerol-3-phosphate dehydrogenase [NAD(+)], cytoplasmic (GPD1, P21695); Phosphatidylglycerophosphatase and protein-tyrosine phosphatase 1 (PTPMT1, Q8WUK0); 1-acyl-sn-glycerol-3-phosphate acyltransferase epsilon (AGPAT5, Q9NUQ2)

## Metabolites
CDP-DG(i-14:0/i-17:0); CDP-DG(i-15:0/i-18:0); CL(i-14:0/i-17:0/i-15:0/i-18:0); Coenzyme A; Cytidine monophosphate; Cytidine triphosphate; Dihydroxyacetone phosphate; Glycerol 3-phosphate; Hydrogen Ion; Isoheptadecanoyl-CoA; Isotetradecanoyl-CoA; LPA(i-14:0/0:0); NAD; NADH; PA(i-14:0/i-17:0); PG(i-14:0/i-17:0); PGP(i-14:0/i-17:0); Phosphate; Pyrophosphate; Water

## References
PMID 16678169, PMID 21173190, PMID 22409430, PMID 18238778, PMID 16460752, PMID 24549054, PMID 7772607, PMID 14702039, PMID 17974005